Phenylalanine, tyrosine and tryptophan biosynthesis - Candidatus Portiera aleyrodidarum AF-CAI
KEGG pathway pli00400
Organism: Candidatus Portiera aleyrodidarum AF-CAI (Prokaryotes > Bacteria > other Gammaproteobacteria > Portiera)
Genes are placed on KEGG's reference pathway by orthology. The organism may not use every step.
Class: Metabolism > Amino acid metabolism

[Shikimate pathway, phosphoenolpyruvate + erythrose-4P => chorismate (module M00022, complete in this genome)]
(1) Phosphoenolpyruvate + D-Erythrose 4-phosphate => 2-Dehydro-3-deoxy-D-arabino-heptonate 7-phosphate. Phosphoenolpyruvate + D-Erythrose 4-phosphate + H2O <=> 2-Dehydro-3-deoxy-D-arabino-heptonate 7-phosphate + Orthophosphate (R01826, EC 2.5.1.54). Catalysed by 3-deoxy-7-phosphoheptulonate synthase: aroF (PLF_027).
(2) 2-Dehydro-3-deoxy-D-arabino-heptonate 7-phosphate => 3-Dehydroquinate. 2-Dehydro-3-deoxy-D-arabino-heptonate 7-phosphate <=> 3-Dehydroquinate + Orthophosphate (R03083, EC 4.2.3.4). Catalysed by 3-dehydroquinate synthase: aroB (PLF_034).
(3) 3-Dehydroquinate <=> 3-Dehydroshikimate. 3-Dehydroquinate <=> 3-Dehydroshikimate + H2O (R03084, EC 4.2.1.10). Catalysed by 3-dehydroquinate dehydratase II: aroQ (PLF_227).
(4) 3-Dehydroshikimate <=> Shikimate. Shikimate + NADP+ <=> 3-Dehydroshikimate + NADPH + H+ (R02413, EC 1.1.1.25). Catalysed by shikimate dehydrogenase: aroE (PLF_219).
(5) Shikimate => Shikimate 3-phosphate. ATP + Shikimate <=> ADP + Shikimate 3-phosphate (R02412, EC 2.7.1.71). Catalysed by shikimate kinase: aroK (PLF_033).
(6) Shikimate 3-phosphate <=> 5-O-(1-Carboxyvinyl)-3-phosphoshikimate. Phosphoenolpyruvate + Shikimate 3-phosphate <=> Orthophosphate + 5-O-(1-Carboxyvinyl)-3-phosphoshikimate (R03460, EC 2.5.1.19). Catalysed by 3-phosphoshikimate 1-carboxyvinyltransferase: aroA (PLF_261).
(7) 5-O-(1-Carboxyvinyl)-3-phosphoshikimate => Chorismate. 5-O-(1-Carboxyvinyl)-3-phosphoshikimate <=> Chorismate + Orthophosphate (R01714, EC 4.2.3.5). Catalysed by chorismate synthase: aroC (PLF_044).

[Tryptophan biosynthesis, chorismate => tryptophan (module M00023, complete in this genome)]
(1) Chorismate => Anthranilate. Chorismate + Ammonia <=> Anthranilate + Pyruvate + H2O (R00985, EC 4.1.3.27). Catalysed by anthranilate synthase component I: trpE (PLF_247); anthranilate synthase component II: trpG (PLF_246). Alternatively: Chorismate + L-Glutamine <=> Anthranilate + Pyruvate + L-Glutamate (R00986, EC 4.1.3.27). Catalysed by anthranilate synthase component I: trpE; anthranilate synthase component II: trpG.
(2) Anthranilate <=> N-(5-Phospho-D-ribosyl)anthranilate. N-(5-Phospho-D-ribosyl)anthranilate + Diphosphate <=> Anthranilate + 5-Phospho-alpha-D-ribose 1-diphosphate (R01073, EC 2.4.2.18). Catalysed by anthranilate phosphoribosyltransferase: trpD (PLF_245).
(3) N-(5-Phospho-D-ribosyl)anthranilate <=> 1-(2-Carboxyphenylamino)-1-deoxy-D-ribulose 5-phosphate (R03509, EC 5.3.1.24). Catalysed by phosphoribosylanthranilate isomerase: trpF (PLF_050).
(4) 1-(2-Carboxyphenylamino)-1-deoxy-D-ribulose 5-phosphate <=> Indoleglycerol phosphate. 1-(2-Carboxyphenylamino)-1-deoxy-D-ribulose 5-phosphate <=> Indoleglycerol phosphate + CO2 + H2O (R03508, EC 4.1.1.48). Catalysed by indole-3-glycerol phosphate synthase: trpC (PLF_244).
(5) Indoleglycerol phosphate <=> L-Tryptophan. L-Serine + Indoleglycerol phosphate <=> L-Tryptophan + D-Glyceraldehyde 3-phosphate + H2O (R02722, EC 4.2.1.20). Catalysed by tryptophan synthase alpha chain: trpA (PLF_073); tryptophan synthase beta chain: trpB (PLF_074).

[Further reactions]
Chorismate <=> Prephenate (R01715, EC 5.4.99.5). Catalysed by chorismate mutase / prephenate dehydratase: pheA (PLF_262).
Prephenate => Phenylpyruvate. Prephenate <=> Phenylpyruvate + H2O + CO2 (R01373, EC 4.2.1.51). Catalysed by chorismate mutase / prephenate dehydratase: pheA.
Phenylpyruvate <=> L-Phenylalanine. L-Phenylalanine + 2-Oxoglutarate <=> Phenylpyruvate + L-Glutamate (R00694, EC 2.6.1.9). Catalysed by histidinol-phosphate aminotransferase: hisC (PLF_307).
3-(4-Hydroxyphenyl)pyruvate <=> L-Tyrosine. L-Tyrosine + 2-Oxoglutarate <=> 3-(4-Hydroxyphenyl)pyruvate + L-Glutamate (R00734, EC 2.6.1.9). Catalysed by histidinol-phosphate aminotransferase: hisC.
L-Arogenate => L-Phenylalanine. L-Arogenate <=> L-Phenylalanine + H2O + CO2 (R00691, EC 4.2.1.51). Catalysed by chorismate mutase / prephenate dehydratase: pheA.
Indoleglycerol phosphate <=> Indole. Indoleglycerol phosphate <=> Indole + D-Glyceraldehyde 3-phosphate (R02340, EC 4.2.1.20). Catalysed by tryptophan synthase alpha chain: trpA; tryptophan synthase beta chain: trpB.
Indole => L-Tryptophan. L-Serine + Indole <=> L-Tryptophan + H2O (R00674, EC 4.2.1.20). Catalysed by tryptophan synthase alpha chain: trpA; tryptophan synthase beta chain: trpB.

[Modules complete in this genome]
Shikimate pathway, phosphoenolpyruvate + erythrose-4P => chorismate (M00022)
Tryptophan biosynthesis, chorismate => tryptophan (M00023)
